One subsystem of AGORA2 Enterococcus faecalis TX1346, a genome-scale metabolic model of Enterococcus faecalis TX1346, version 2.01: 187 reactions and 134 genes.

1. Demand for ATP, Cytosolic
   ATP + H2O -> ADP + H+ + phosphate  (cytosol)
   MetaNetX MNXR892

2. DNA replication
   -> DNA replication  (cytosol)
   Genes: HMPREF9519_RS16180 and HMPREF9519_RS16980 and HMPREF9519_RS11455 and unknown gene and HMPREF9519_RS10605 and HMPREF9519_RS07925 and (HMPREF9519_RS07520 or WP_002356013.1) and HMPREF9519_RS07515 and (HMPREF9519_RS16565 or WP_033627636.1) and HMPREF9519_RS16505 and HMPREF9519_RS16185 and (WP_002357484.1 or HMPREF9519_RS16025) and HMPREF9519_RS16985 and (HMPREF9519_RS05905 or HMPREF9519_RS03875) and HMPREF9519_RS13075 and (HMPREF9519_RS07495 or WP_002361457.1) and HMPREF9519_RS16560 and HMPREF9519_RS13180 and (WP_002359210.1 or HMPREF9519_RS07500) and (HMPREF9519_RS07485 or WP_002395699.1 or WP_002393727.1 or HMPREF9519_RS11170 or WP_002395050.1 or WP_002395695.1 or HMPREF9519_RS11150 or HMPREF9519_RS05615 or WP_002364599.1 or HMPREF9519_RS05430) and (HMPREF9519_RS16645 or WP_002395045.1 or WP_002380276.1) and HMPREF9519_RS10515 and unknown gene

3. Protein biosynthesis
   -> Protein biosynthesis  (cytosol)
   Genes: HMPREF9519_RS14700 and HMPREF9519_RS14580 and (WP_002365369.1 or HMPREF9519_RS13170) and HMPREF9519_RS14655 and (HMPREF9519_RS07720 or HMPREF9519_RS07090) and HMPREF9519_RS11655 and HMPREF9519_RS11435 and HMPREF9519_RS14615 and HMPREF9519_RS06630 and HMPREF9519_RS10685 and HMPREF9519_RS14665 and HMPREF9519_RS14675 and HMPREF9519_RS14590 and HMPREF9519_RS06955 and (HMPREF9519_RS13510 or HMPREF9519_RS08570 or HMPREF9519_RS03475) and HMPREF9519_RS10025 and HMPREF9519_RS06960 and HMPREF9519_RS14690 and HMPREF9519_RS14670 and HMPREF9519_RS14620 and HMPREF9519_RS13135 and HMPREF9519_RS14735 and HMPREF9519_RS07490 and HMPREF9519_RS16965 and HMPREF9519_RS06375 and HMPREF9519_RS0103110 and HMPREF9519_RS16970 and HMPREF9519_RS07480 and HMPREF9519_RS14410 and HMPREF9519_RS14610 and HMPREF9519_RS14585 and HMPREF9519_RS08035 and HMPREF9519_RS14625 and HMPREF9519_RS03540 and HMPREF9519_RS14705 and HMPREF9519_RS09915 and HMPREF9519_RS15800 and HMPREF9519_RS14570 and (HMPREF9519_RS09385 or HMPREF9519_RS09730) and HMPREF9519_RS14740 and HMPREF9519_RS12735 and HMPREF9519_RS03720 and HMPREF9519_RS03535 and HMPREF9519_RS14660 and (HMPREF9519_RS08750 or HMPREF9519_RS16830) and HMPREF9519_RS16960 and HMPREF9519_RS07325 and HMPREF9519_RS04450 and HMPREF9519_RS13580 and HMPREF9519_RS05170 and HMPREF9519_RS08580 and HMPREF9519_RS10885 and HMPREF9519_RS10055 and HMPREF9519_RS14685 and HMPREF9519_RS14680 and HMPREF9519_RS03725 and (HMPREF9519_RS14640 or HMPREF9519_RS13505) and HMPREF9519_RS13575 and HMPREF9519_RS10050 and HMPREF9519_RS07470 and HMPREF9519_RS14645 and (HMPREF9519_RS14435 or WP_002396120.1) and HMPREF9519_RS07525 and HMPREF9519_RS11075 and HMPREF9519_RS14695 and HMPREF9519_RS14710 and HMPREF9519_RS14635 and HMPREF9519_RS07315 and HMPREF9519_RS0103100 and HMPREF9519_RS10660 and HMPREF9519_RS03545 and unknown gene and HMPREF9519_RS11085 and HMPREF9519_RS14650 and HMPREF9519_RS04900 and HMPREF9519_RS04895 and HMPREF9519_RS14630

4. RNA transcription
   -> RNA transcription  (cytosol)
   Genes: HMPREF9519_RS13600 and unknown gene and (HMPREF9519_RS07530 or WP_002356011.1) and HMPREF9519_RS13080 and HMPREF9519_RS16470 and HMPREF9519_RS14575 and HMPREF9519_RS14220 and HMPREF9519_RS16640 and HMPREF9519_RS14225 and unknown gene and HMPREF9519_RS13605 and HMPREF9519_RS06635 and HMPREF9519_RS05855

Boundary reactions, cytosol, leaves the system: 2-(Hydroxymethyl)phenol; 4-Hydroxy-benzyl alcohol; 5-deoxyribose; 5-Methylthio-D-ribose; glycolaldehyde; Hydroquinone; Sodium; teichuronic acid (GlcA + GalNac, 45 repeating unit).

Boundary reactions, cytosol, both ways: 4,5-dihydroxy-2,3-pentanedione; Produced biomass; Peptidoglycan polymer (n-1 subunits).

Boundary reactions, extracellular space, both ways: 1,5-Diaminopentane; 2-Oxobutanoate; L-dopa; 4-Aminobenzoate; 4-Amino-5-hydroxymethyl-2-methylpyrimidine; 5-Fluorouracil; 5-Methyltetrahydrofolate; 7-Aminoclonazepam; chenodeoxycholate; Acetate; Acetaldehyde; N-acetyl-D-glucosamine; (R)-Acetoin; Adenine; Adenosine; Adenosylcobalamin; L-alanine; L-alanyl-L-aspartate; L-alanyl-L-glutamine; L-alanyl-L-glutamate; L-alanylglycine; L-alanyl-L-histidine; L-alanyl-L-leucine; L-alanyl-L-threonine; Allantoin; 7-Amino Nitrozepam; L-arabinose; Arbutin; L-arginine; Arsenobetaine; L-asparagine; L-aspartate; Biotin; calcium(2+); Cob(I)alamin; Cob(II)alamin; Cadmium; cellobiose; L-cysteinylglycine; Chloramphenicol; Choline; Cholate; Choline sulfate; Citrate; Chloride; Carbon dioxide; Co2+; L-Carnitine; cytosine; crotonobetaine; Cu2+; L-cysteine; Clonazepam; deoxycholic acid; Gemcitabine; 2,2-Difluorodeoxyuridine; glycochenodeoxycholate; Dopamine; 2-deoxy-D-ribose; Ethanolamine; Ethanol; 5-Fluorocytosine; Fe2+; Fe3+; Ferrichrome; Folate; Formate; D-Fructose; D-Galactose; galactitol; D-Glucosamine; gamma-butyrobetaine; glycocholate; D-glucose; D-gluconate; L-glutamine; L-glutamate; Glycine; Glycyl-L-asparagine; Glycyl-L-aspartate; glycine betaine; Glycerol; Gly-Cys; Glycyl-L-glutamine; Glycyl-L-glutamate; Glycylleucine; Glycyl-L-methionine; Glycylphenylalanine; Glycylproline; Glycyl-L-tyrosine; Guanine; proton; Water; Hydrogen sulfide; Hg2+; L-histidine; Hypoxanthine; L-isoleucine; potassium; Kestose (2 fru, 1 glc inulin-type fructo-oligosaccharide); Kestopentaose (4 fru, 1 glc inulin-type fructo-oligosaccharide); Kestotetraose (3 fru, 1 glc inulin-type fructo-oligosaccharide); L-lactate; Lactose; L-leucine; L-lysine; L-malate; Maltose; Maltohexaose; maltotriose; D-Mannose; D-Methionine; L-methionine; L-methionyl-L-alanine; L-methionine-R-sulfoxide; L-Methionine Sulfoxide; magnesium; Mn2+; D-Mannitol; Menaquinone 7; Menaquinone 8; Sodium; Nicotinate; Nitrosochloramphenicol; Ammonium; NMN; Nitrite; Nitrate; Nitrazepam, Benzalin, Neozepam; O2; Ornithine; Lead; L-phenylalanine; Protoheme; hydrogenphosphate; (R)-Pantothenate; Diphosphate; L-proline; Putrescine; Pyridoxamine; Pyridoxal; Pyridoxine; Pyruvate; Ubiquinone-8; R406; R788 (Fostamatinib); D-ribose; Riboflavin; Salicin; D-glucitol.

Boundary reactions, extracellular space, both ways: L-serine; sulfate; Spermidine; Succinate; Sucrose; Taurine; taurocholate; taurochenodeoxycholate; Taurodeoxycholic acid; 5,6,7,8-Tetrahydrofolate; Thiamin; L-threonine; trimethylamine; Trimethylamine N-oxide; Trehalose; L-tryptophan; Tyramine; L-tyrosine; uracil; L-valine; Xanthine; Zinc.

Genes: HMPREF9519_RS16180, HMPREF9519_RS16980, HMPREF9519_RS11455, HMPREF9519_RS10605, HMPREF9519_RS07925, HMPREF9519_RS07520, WP_002356013.1, HMPREF9519_RS07515, HMPREF9519_RS16565, WP_033627636.1, HMPREF9519_RS16505, HMPREF9519_RS16185, WP_002357484.1, HMPREF9519_RS16025, HMPREF9519_RS16985, HMPREF9519_RS05905, HMPREF9519_RS03875, HMPREF9519_RS13075, HMPREF9519_RS07495, WP_002361457.1, HMPREF9519_RS16560, HMPREF9519_RS13180, WP_002359210.1, HMPREF9519_RS07500, HMPREF9519_RS07485, WP_002395699.1, WP_002393727.1, HMPREF9519_RS11170, WP_002395050.1, WP_002395695.1, HMPREF9519_RS11150, HMPREF9519_RS05615, WP_002364599.1, HMPREF9519_RS05430, HMPREF9519_RS16645, WP_002395045.1, WP_002380276.1, HMPREF9519_RS10515, HMPREF9519_RS14700, HMPREF9519_RS14580, WP_002365369.1, HMPREF9519_RS13170, HMPREF9519_RS14655, HMPREF9519_RS07720, HMPREF9519_RS07090, HMPREF9519_RS11655, HMPREF9519_RS11435, HMPREF9519_RS14615, HMPREF9519_RS06630, HMPREF9519_RS10685, HMPREF9519_RS14665, HMPREF9519_RS14675, HMPREF9519_RS14590, HMPREF9519_RS06955, HMPREF9519_RS13510, HMPREF9519_RS08570, HMPREF9519_RS03475, HMPREF9519_RS10025, HMPREF9519_RS06960, HMPREF9519_RS14690, HMPREF9519_RS14670, HMPREF9519_RS14620, HMPREF9519_RS13135, HMPREF9519_RS14735, HMPREF9519_RS07490, HMPREF9519_RS16965, HMPREF9519_RS06375, HMPREF9519_RS0103110, HMPREF9519_RS16970, HMPREF9519_RS07480, HMPREF9519_RS14410, HMPREF9519_RS14610, HMPREF9519_RS14585, HMPREF9519_RS08035, HMPREF9519_RS14625, HMPREF9519_RS03540, HMPREF9519_RS14705, HMPREF9519_RS09915, HMPREF9519_RS15800, HMPREF9519_RS14570, HMPREF9519_RS09385, HMPREF9519_RS09730, HMPREF9519_RS14740, HMPREF9519_RS12735, HMPREF9519_RS03720, HMPREF9519_RS03535, HMPREF9519_RS14660, HMPREF9519_RS08750, HMPREF9519_RS16830, HMPREF9519_RS16960, HMPREF9519_RS07325, HMPREF9519_RS04450, HMPREF9519_RS13580, HMPREF9519_RS05170, HMPREF9519_RS08580, HMPREF9519_RS10885, HMPREF9519_RS10055, HMPREF9519_RS14685, HMPREF9519_RS14680, HMPREF9519_RS03725, HMPREF9519_RS14640, HMPREF9519_RS13505, HMPREF9519_RS13575, HMPREF9519_RS10050, HMPREF9519_RS07470, HMPREF9519_RS14645, HMPREF9519_RS14435, WP_002396120.1, HMPREF9519_RS07525, HMPREF9519_RS11075, HMPREF9519_RS14695, HMPREF9519_RS14710, HMPREF9519_RS14635, HMPREF9519_RS07315, HMPREF9519_RS0103100, HMPREF9519_RS10660, HMPREF9519_RS03545, HMPREF9519_RS11085, HMPREF9519_RS14650, HMPREF9519_RS04900, HMPREF9519_RS04895, HMPREF9519_RS14630, HMPREF9519_RS13600, HMPREF9519_RS07530, WP_002356011.1, HMPREF9519_RS13080, HMPREF9519_RS16470, HMPREF9519_RS14575, HMPREF9519_RS14220, HMPREF9519_RS16640, HMPREF9519_RS14225, HMPREF9519_RS13605, HMPREF9519_RS06635, HMPREF9519_RS05855

Subsystem: Exchange/demand reaction